Pathway: Nucleotide metabolism - Rhodococcus sp. B7740
KEGG pathway rhb01232
Organism: Rhodococcus sp. B7740 (Prokaryotes > Bacteria > Actinomycetota > Rhodococcus)
Projected from a reference pathway through KEGG orthologs, so not all of it need apply to this organism.
Class: Pathway map

Deoxyribonucleotide biosynthesis, ADP/GDP/CDP/UDP => dATP/dGTP/dCTP/dUTP (module M00053, complete in this genome):
Step 1: ADP => dADP. dADP + Thioredoxin disulfide + H2O <=> Thioredoxin + ADP (R02017, EC 1.17.4.1). Catalysed by ribonucleoside-diphosphate reductase alpha chain: NY08_1557; ribonucleoside-diphosphate reductase beta chain: NY08_1555.
Step 2: dADP <=> dATP. ATP + dADP <=> ADP + dATP (R01137, EC 2.7.4.6). Catalysed by nucleoside-diphosphate kinase: NY08_407.
Step 3: New starting compound: GDP => dGDP. dGDP + Thioredoxin disulfide + H2O <=> GDP + Thioredoxin (R02019, EC 1.17.4.1). Catalysed by ribonucleoside-diphosphate reductase alpha chain: NY08_1557; ribonucleoside-diphosphate reductase beta chain: NY08_1555.
Step 4: dGDP <=> dGTP. ATP + dGDP <=> ADP + dGTP (R01857, EC 2.7.4.6). Catalysed by nucleoside-diphosphate kinase: NY08_407.
Step 5: New starting compound: CDP => dCDP. dCDP + Thioredoxin disulfide + H2O <=> Thioredoxin + CDP (R02024, EC 1.17.4.1). Catalysed by ribonucleoside-diphosphate reductase alpha chain: NY08_1557; ribonucleoside-diphosphate reductase beta chain: NY08_1555.
Step 6: dCDP <=> dCTP. ATP + dCDP <=> ADP + dCTP (R02326, EC 2.7.4.6). Catalysed by nucleoside-diphosphate kinase: NY08_407.
Step 7: New starting compound: UDP <=> dUDP. dUDP + Thioredoxin disulfide + H2O <=> Thioredoxin + UDP (R02018, EC 1.17.4.1). Catalysed by ribonucleoside-diphosphate reductase alpha chain: NY08_1557; ribonucleoside-diphosphate reductase beta chain: NY08_1555.
Step 8: dUDP <=> dUTP. ATP + dUDP <=> ADP + dUTP (R02331, EC 2.7.4.6). Catalysed by nucleoside-diphosphate kinase: NY08_407.

Pyrimidine deoxyribonucleotide biosynthesis, UDP => dTTP (module M00938, complete in this genome):
Step 1: UDP <=> dUDP. Reaction R02018 (NY08_1557, NY08_1555), as in step 7 of module M00053.
Step 2: dUDP <=> dUTP. Reaction R02331 (NY08_407), as in step 8 of module M00053.
Step 3: dUTP => dUMP. dUTP + H2O <=> dUMP + Diphosphate (R02100, EC 3.6.1.23). Catalysed by dUTP diphosphatase: NY08_1231.
Step 4: dUMP => dTMP. dUMP + 5,10-Methylenetetrahydrofolate <=> Dihydrofolate + dTMP (R02101, EC 2.1.1.45). Catalysed by thymidylate synthase: NY08_2451. Alternatively: 5,10-Methylenetetrahydrofolate + dUMP + NADPH + H+ <=> Tetrahydrofolate + dTMP + NADP+ (R06613, EC 2.1.1.148). Catalysed by thymidylate synthase (FAD): NY08_1315.
Step 5: dTMP => dTDP. ATP + dTMP <=> ADP + dTDP (R02094, EC 2.7.4.9). Catalysed by dTMP kinase: NY08_1673.
Step 6: dTDP <=> dTTP. ATP + dTDP <=> ADP + dTTP (R02093, EC 2.7.4.6). Catalysed by nucleoside-diphosphate kinase: NY08_407.

Guanine ribonucleotide biosynthesis, IMP => GDP,GTP (module M00050, complete in this genome):
Step 1: IMP => Xanthosine 5'-phosphate. IMP + NAD+ + H2O <=> Xanthosine 5'-phosphate + NADH + H+ (R01130, EC 1.1.1.205). Catalysed by IMP dehydrogenase: NY08_1832, NY08_1833.
Step 2: Xanthosine 5'-phosphate => GMP. ATP + Xanthosine 5'-phosphate + Ammonia <=> AMP + Diphosphate + GMP (R01230, EC 6.3.5.2). Catalysed by GMP synthase (glutamine-hydrolysing): NY08_1830. Alternatively: ATP + Xanthosine 5'-phosphate + L-Glutamine + H2O <=> AMP + Diphosphate + GMP + L-Glutamate (R01231, EC 6.3.5.2). Catalysed by GMP synthase (glutamine-hydrolysing): NY08_1830.
Step 3: GMP <=> GDP. ATP + GMP <=> ADP + GDP (R00332, EC 2.7.4.8). Catalysed by guanylate kinase: NY08_1128.
Step 4: GDP <=> GTP. ATP + GDP <=> ADP + GTP (R00330, EC 2.7.4.6). Catalysed by nucleoside-diphosphate kinase: NY08_407.

Pyrimidine ribonucleotide biosynthesis, UMP => UDP/UTP,CDP/CTP (module M00052, complete in this genome):
Step 1: UMP <=> UDP. ATP + UMP <=> ADP + UDP (R00158, EC 2.7.4.22). Catalysed by uridylate kinase: NY08_1430.
Step 2: UDP <=> UTP. ATP + UDP <=> ADP + UTP (R00156, EC 2.7.4.6). Catalysed by nucleoside-diphosphate kinase: NY08_407.
Step 3: UTP => CTP. ATP + UTP + Ammonia <=> ADP + Orthophosphate + CTP (R00571, EC 6.3.4.2). Catalysed by CTP synthase: NY08_850. Alternatively: ATP + UTP + L-Glutamine + H2O <=> ADP + Orthophosphate + CTP + L-Glutamate (R00573, EC 6.3.4.2). Catalysed by CTP synthase: NY08_850.
Step 4: CTP <=> CDP. ATP + CDP <=> ADP + CTP (R00570, EC 2.7.4.6). Catalysed by nucleoside-diphosphate kinase: NY08_407.

Adenine ribonucleotide degradation, AMP => Urate (module M00958, complete in this genome):
Step 1: AMP => IMP. Reaction R00181. No gene is listed for this step.
Step 2: IMP => Inosine. IMP + H2O <=> Inosine + Orthophosphate (R01126, EC 3.1.3.5). Catalysed by 5'-nucleotidase: NY08_4521; 5'/3'-nucleotidase: NY08_4335.
Step 3: From the substrate of step 1: AMP => Adenosine. AMP + H2O <=> Adenosine + Orthophosphate (R00183, EC 3.1.3.5). Catalysed by 5'-nucleotidase: NY08_4521; 5'/3'-nucleotidase: NY08_4335.
Step 4: Adenosine => Inosine. Adenosine + H2O <=> Inosine + Ammonia (R01560, EC 3.5.4.4). Catalysed by adenosine deaminase: NY08_1764; purine-nucleoside/S-methyl-5'-thioadenosine phosphorylase / adenosine deaminase: NY08_708.
Step 5: Inosine <=> Hypoxanthine. Inosine + Orthophosphate <=> Hypoxanthine + alpha-D-Ribose 1-phosphate (R01863, EC 2.4.2.1). Catalysed by purine-nucleoside phosphorylase: NY08_1755; purine-nucleoside/S-methyl-5'-thioadenosine phosphorylase / adenosine deaminase: NY08_708.
Step 6: Hypoxanthine => Xanthine. Hypoxanthine + NAD+ + H2O <=> Xanthine + NADH + H+ (R01768, EC 1.17.1.4). Catalysed by xanthine dehydrogenase YagR molybdenum-binding subunit: NY08_5118; xanthine dehydrogenase YagS FAD-binding subunit: NY08_5117; xanthine dehydrogenase YagT iron-sulfur-binding subunit: NY08_5116.
Step 7: Xanthine => Urate. Xanthine + NAD+ + H2O <=> Urate + NADH + H+ (R02103, EC 1.17.1.4). Catalysed by xanthine dehydrogenase YagR molybdenum-binding subunit: NY08_5118; xanthine dehydrogenase YagS FAD-binding subunit: NY08_5117; xanthine dehydrogenase YagT iron-sulfur-binding subunit: NY08_5116.

Adenine ribonucleotide biosynthesis, IMP => ADP,ATP (module M00049, complete in this genome):
Step 1: IMP => N6-(1,2-Dicarboxyethyl)-AMP. GTP + IMP + L-Aspartate <=> GDP + Orthophosphate + N6-(1,2-Dicarboxyethyl)-AMP (R01135, EC 6.3.4.4). Catalysed by adenylosuccinate synthase: NY08_4504.
Step 2: N6-(1,2-Dicarboxyethyl)-AMP => AMP. N6-(1,2-Dicarboxyethyl)-AMP <=> Fumarate + AMP (R01083, EC 4.3.2.2). Catalysed by adenylosuccinate lyase: NY08_2689.
Step 3: AMP <=> ADP. ATP + AMP <=> 2 ADP (R00127, EC 2.7.4.3). Catalysed by adenylate kinase: NY08_1884.
Step 4: ADP <=> ATP. ATP + NDP <=> ADP + Nucleoside triphosphate (R00331, EC 2.7.4.6). Catalysed by nucleoside-diphosphate kinase: NY08_407.

Guanine ribonucleotide degradation, GMP => Urate (module M00959, complete in this genome):
Step 1: GMP => Guanosine. GMP + H2O <=> Guanosine + Orthophosphate (R01227, EC 3.1.3.5). Catalysed by 5'-nucleotidase: NY08_4521; 5'/3'-nucleotidase: NY08_4335.
Step 2: Guanosine <=> Guanine. Guanosine + Orthophosphate <=> Guanine + alpha-D-Ribose 1-phosphate (R02147, EC 2.4.2.1). Catalysed by purine-nucleoside phosphorylase: NY08_1755; purine-nucleoside/S-methyl-5'-thioadenosine phosphorylase / adenosine deaminase: NY08_708.
Step 3: Guanine => Xanthine. Guanine + H2O <=> Xanthine + Ammonia (R01676, EC 3.5.4.3). Catalysed by guanine deaminase: NY08_4922.
Step 4: Xanthine => Urate. Reaction R02103 (NY08_5118, NY08_5117, NY08_5116), as in step 7 of module M00958.

Further reactions:
  Adenine <=> AMP. AMP + Diphosphate <=> Adenine + 5-Phospho-alpha-D-ribose 1-diphosphate (R00190, EC 2.4.2.7). Catalysed by adenine phosphoribosyltransferase: NY08_1167.
  Adenine => Hypoxanthine. Adenine + H2O <=> Hypoxanthine + Ammonia (R01244, EC 3.5.4.2). Catalysed by adenine deaminase: NY08_5106.
  Hypoxanthine => IMP. IMP + Diphosphate <=> Hypoxanthine + 5-Phospho-alpha-D-ribose 1-diphosphate (R01132, EC 2.4.2.8). Catalysed by hypoxanthine phosphoribosyltransferase: NY08_4401.
  GMP => IMP. IMP + Ammonia + NADP+ <=> GMP + NADPH + H+ (R01134, EC 1.7.1.7). Catalysed by GMP reductase: NY08_930.
  dGTP => Deoxyguanosine. dGTP + H2O <=> Deoxyguanosine + Triphosphate (R01856, EC 3.1.5.1). Catalysed by dGTPase: NY08_489.
  dGMP => Deoxyguanosine. dGMP + H2O <=> Deoxyguanosine + Orthophosphate (R01968, EC 3.1.3.5). Catalysed by 5'-nucleotidase: NY08_4521; 5'/3'-nucleotidase: NY08_4335.
  Deoxyguanosine <=> Guanine. Deoxyguanosine + Orthophosphate <=> Guanine + 2-Deoxy-D-ribose 1-phosphate (R01969, EC 2.4.2.1). Catalysed by purine-nucleoside phosphorylase: NY08_1755.
  Guanine => GMP. GMP + Diphosphate <=> Guanine + 5-Phospho-alpha-D-ribose 1-diphosphate (R01229, EC 2.4.2.8). Catalysed by hypoxanthine phosphoribosyltransferase: NY08_4401.
  dGMP <=> dGDP. ATP + dGMP <=> ADP + dGDP (R02090, EC 2.7.4.8). Catalysed by guanylate kinase: NY08_1128.
  Cytosine => Uracil. Cytosine + H2O <=> Uracil + Ammonia (R00974, EC 3.5.4.1). Catalysed by cytosine/creatinine deaminase: NY08_81.
  Uracil => UMP. UMP + Diphosphate <=> Uracil + 5-Phospho-alpha-D-ribose 1-diphosphate (R00966, EC 2.4.2.9). Catalysed by uracil phosphoribosyltransferase: NY08_1758; pyrimidine operon attenuation protein / uracil phosphoribosyltransferase: NY08_1136.
  UMP => Uridine. UMP + H2O <=> Uridine + Orthophosphate (R00963, EC 3.1.3.5). Catalysed by 5'-nucleotidase: NY08_4521; 5'/3'-nucleotidase: NY08_4335.
  Uridine => UMP. ATP + Uridine <=> ADP + UMP (R00964, EC 2.7.1.48). Catalysed by uridine kinase: NY08_4353.
  Uridine => UMP. GTP + Uridine <=> GDP + UMP (R00968, EC 2.7.1.48). Catalysed by uridine kinase: NY08_4353.
  CMP => Cytidine. CMP + H2O <=> Cytidine + Orthophosphate (R00511, EC 3.1.3.5). Catalysed by 5'-nucleotidase: NY08_4521; 5'/3'-nucleotidase: NY08_4335.
  Cytidine => CMP. ATP + Cytidine <=> ADP + CMP (R00513, EC 2.7.1.48). Catalysed by uridine kinase: NY08_4353.
  CMP <=> CDP. ATP + CMP <=> ADP + CDP (R00512, EC 2.7.4.25). Catalysed by CMP/dCMP kinase: NY08_857.
  Cytidine => CMP. GTP + Cytidine <=> GDP + CMP (R00517, EC 2.7.1.48). Catalysed by uridine kinase: NY08_4353.
  Cytidine => Uridine. Cytidine + H2O <=> Uridine + Ammonia (R01878, EC 3.5.4.5). Catalysed by cytidine deaminase: NY08_1772.
  dUMP => dUDP. ATP + dUMP <=> ADP + dUDP (R02098, EC 2.7.4.9). Catalysed by dTMP kinase: NY08_1673.
  dUMP => Deoxyuridine. dUMP + H2O <=> Deoxyuridine + Orthophosphate (R02102, EC 3.1.3.5). Catalysed by 5'-nucleotidase: NY08_4521; 5'/3'-nucleotidase: NY08_4335.
  dCMP => Deoxycytidine. dCMP + H2O <=> Deoxycytidine + Orthophosphate (R01664, EC 3.1.3.5). Catalysed by 5'-nucleotidase: NY08_4521; 5'/3'-nucleotidase: NY08_4335.
  dCMP <=> dCDP. ATP + dCMP <=> ADP + dCDP (R01665, EC 2.7.4.25). Catalysed by CMP/dCMP kinase: NY08_857.
  Deoxycytidine => Deoxyuridine. Deoxycytidine + H2O <=> Deoxyuridine + Ammonia (R02485, EC 3.5.4.5). Catalysed by cytidine deaminase: NY08_1772.
  dCTP => dUTP. dCTP + H2O <=> dUTP + Ammonia (R02325, EC 3.5.4.13). Catalysed by dCTP deaminase: NY08_3155.
  dTMP => Thymidine. dTMP + H2O <=> Thymidine + Orthophosphate (R01569, EC 3.1.3.5). Catalysed by 5'-nucleotidase: NY08_4521; 5'/3'-nucleotidase: NY08_4335.
  Thymidine <=> Thymine. Thymidine + Orthophosphate <=> Thymine + 2-Deoxy-D-ribose 1-phosphate (R01570, EC 2.4.2.4). Catalysed by thymidine phosphorylase: NY08_1771.
  dTTP => dTMP. dTTP + H2O <=> dTMP + Diphosphate (R11323, EC 3.6.1.9, 3.6.1.-). Catalysed by nucleoside triphosphate diphosphatase: NY08_2315; nucleoside triphosphate pyrophosphatase: NY08_1702.
  Inosine => Hypoxanthine. Inosine + H2O <=> Hypoxanthine + D-Ribose (R01770, EC 3.2.2.1). Catalysed by purine nucleosidase: NY08_1054.
  Adenosine <=> AMP. ATP + Adenosine <=> ADP + AMP (R00185, EC 2.7.1.20). Catalysed by adenosine kinase: NY08_647.
  Adenosine => Adenine. Adenosine + H2O <=> Adenine + D-Ribose (R01245, EC 3.2.2.1). Catalysed by purine nucleosidase: NY08_1054.
  Adenosine <=> Adenine. Adenosine + Orthophosphate <=> Adenine + alpha-D-Ribose 1-phosphate (R01561, EC 2.4.2.1). Catalysed by purine-nucleoside phosphorylase: NY08_1755; purine-nucleoside/S-methyl-5'-thioadenosine phosphorylase / adenosine deaminase: NY08_708.
  Xanthine => Xanthosine 5'-phosphate. Xanthosine 5'-phosphate + Diphosphate <=> Xanthine + 5-Phospho-alpha-D-ribose 1-diphosphate (R02142, EC 2.4.2.8). Catalysed by hypoxanthine phosphoribosyltransferase: NY08_4401.
  Xanthosine 5'-phosphate => Xanthosine. Xanthosine 5'-phosphate + H2O <=> Xanthosine + Orthophosphate (R02719, EC 3.1.3.5). Catalysed by 5'-nucleotidase: NY08_4521; 5'/3'-nucleotidase: NY08_4335.
  Xanthosine => Xanthine. Xanthosine + H2O <=> Xanthine + D-Ribose (R02143, EC 3.2.2.1). Catalysed by purine nucleosidase: NY08_1054.
  Xanthosine <=> Xanthine. Xanthosine + Orthophosphate <=> Xanthine + alpha-D-Ribose 1-phosphate (R02297, EC 2.4.2.1). Catalysed by purine-nucleoside phosphorylase: NY08_1755.
  ATP => AMP. ATP + H2O <=> AMP + Diphosphate (R00087, EC 3.6.1.9). Catalysed by nucleoside triphosphate diphosphatase: NY08_2315.
  GTP => GMP. GTP + H2O <=> GMP + Diphosphate (R00426, EC 3.6.1.9). Catalysed by nucleoside triphosphate diphosphatase: NY08_2315.
  UTP => UMP. UTP + H2O <=> UMP + Diphosphate (R00662, EC 3.6.1.9, 3.6.1.-). Catalysed by nucleoside triphosphate diphosphatase: NY08_2315; nucleoside triphosphate pyrophosphatase: NY08_1702.
  CTP => CMP. CTP + H2O <=> CMP + Diphosphate (R00515, EC 3.6.1.9, 3.6.1.-). Catalysed by nucleoside triphosphate diphosphatase: NY08_2315; nucleoside triphosphate pyrophosphatase: NY08_1702.
  Guanosine => Guanine. Guanosine + H2O <=> Guanine + D-Ribose (R01677, EC 3.2.2.1). Catalysed by purine nucleosidase: NY08_1054.
  XTP => Xanthosine 5'-phosphate. XTP + H2O <=> Xanthosine 5'-phosphate + Diphosphate (R02720, EC 3.6.1.66). Catalysed by XTP/dITP diphosphohydrolase: NY08_293.
  dIDP <=> dITP. ATP + dIDP <=> ADP + dITP (R03530, EC 2.7.4.6). Catalysed by nucleoside-diphosphate kinase: NY08_407.
  dITP => 2'-Deoxyinosine 5'-phosphate. dITP + H2O <=> 2'-Deoxyinosine 5'-phosphate + Diphosphate (R03531, EC 3.6.1.66). Catalysed by XTP/dITP diphosphohydrolase: NY08_293.
  2'-Deoxyinosine 5'-phosphate => Deoxyinosine. 2'-Deoxyinosine 5'-phosphate + H2O <=> Deoxyinosine + Orthophosphate (R12958, EC 3.1.3.5). Catalysed by 5'-nucleotidase: NY08_4521; 5'/3'-nucleotidase: NY08_4335.
  Deoxyinosine <=> Hypoxanthine. Deoxyinosine + Orthophosphate <=> Hypoxanthine + 2-Deoxy-D-ribose 1-phosphate (R02748, EC 2.4.2.1). Catalysed by purine-nucleoside phosphorylase: NY08_1755.
  IDP <=> ITP. ATP + IDP <=> ADP + ITP (R00722, EC 2.7.4.6). Catalysed by nucleoside-diphosphate kinase: NY08_407.
  dAMP <=> dADP. ATP + dAMP <=> ADP + dADP (R01547, EC 2.7.4.3). Catalysed by adenylate kinase: NY08_1884.
  dAMP => Deoxyadenosine. dAMP + H2O <=> Deoxyadenosine + Orthophosphate (R02088, EC 3.1.3.5). Catalysed by 5'-nucleotidase: NY08_4521; 5'/3'-nucleotidase: NY08_4335.
  Deoxyadenosine => Deoxyinosine. Deoxyadenosine + H2O <=> Deoxyinosine + Ammonia (R02556, EC 3.5.4.4). Catalysed by adenosine deaminase: NY08_1764.
  Deoxyadenosine <=> Adenine. Deoxyadenosine + Orthophosphate <=> Adenine + 2-Deoxy-D-ribose 1-phosphate (R02557, EC 2.4.2.1). Catalysed by purine-nucleoside phosphorylase: NY08_1755.

Modules complete in this genome:
  Adenine ribonucleotide biosynthesis, IMP => ADP,ATP (M00049)
  Guanine ribonucleotide biosynthesis, IMP => GDP,GTP (M00050)
  Pyrimidine ribonucleotide biosynthesis, UMP => UDP/UTP,CDP/CTP (M00052)
  Deoxyribonucleotide biosynthesis, ADP/GDP/CDP/UDP => dATP/dGTP/dCTP/dUTP (M00053)
  Pyrimidine deoxyribonucleotide biosynthesis, UDP => dTTP (M00938)
  Guanine ribonucleotide degradation, GMP => Urate (M00959)
  Adenine ribonucleotide degradation, AMP => Urate (M00958)
